Path2Models BMID000000142748: Pyrimidine metabolism
Organism: Enterococcus hirae (strain ATCC 9790 / DSM 20160 / JCM 8729 / LMG 6399 / NBRC 3181 / NCIMB 6459 / NCDO 1258)
60 reactions and 42 genes.
The model assigns no subsystems; reactions are grouped by the KEGG pathway of their KEGG reaction, so a group may be only a fragment of its pathway. Arrows are two-way because the pipeline did not curate directions.

1. ATP:UMP phosphotransferase (MNXR56029_i), EC 2.7.4.14, 2.7.4.22, 2.7.4.25, 2.7.4.4
   UDP + ADP <-> ATP + UMP(2-)  (intracellular)
   Genes: EHR_10255 or EHR_13565
   KEGG R00158

2. UMP:diphosphate phospho-alpha-D-ribosyltransferase (MNXR56037_i), EC 2.4.2.9
   uracil + 5-phosphoribosyl diphosphate <-> diphosphate(3-) + UMP(2-)  (intracellular)
   Genes: EHR_01960 or EHR_12140
   KEGG R00966

3. Orotidine-5'-phosphate:diphosphate phospho-alpha-D-ribosyl-transferase (MNXR55810_i), EC 2.4.2.10
   orotate + 5-phosphoribosyl diphosphate <-> diphosphate(3-) + orotidine 5'-phosphate(3-)  (intracellular)
   Genes: EHR_12095
   KEGG R01870

4. orotidine-5'-phosphate carboxy-lyase (UMP-forming) (MNXR3967_i), EC 4.1.1.23
   H(+) + orotidine 5'-phosphate(3-) <-> CO(2) + UMP(2-)  (intracellular)
   Genes: EHR_12100
   KEGG R00965

5. ATP:uridine 5'-phosphotransferase (MNXR5306_i), EC 2.7.1.48
   H(+) + ADP + UMP(2-) <-> uridine + ATP  (intracellular)
   Genes: EHR_03945
   KEGG R00964

6. UTP:uridine 5'-phosphotransferase (MNXR59210_i), EC 2.7.1.48
   2 H(+) + UDP + UMP(2-) <-> UTP (3-) + uridine  (intracellular)
   Genes: EHR_03945
   KEGG R00967

7. GTP:uridine 5'-phosphotransferase (MNXR56043_i), EC 2.7.1.48
   H(+) + uridine + GTP <-> H(+) + GDP(2-) + UMP(2-)  (intracellular)
   Genes: EHR_03945
   KEGG R00968

8. GTP:cytidine 5'-phosphotransferase (MNXR55181_i), EC 2.7.1.-, 2.7.1.48
   H(+) + cytidine + GTP <-> H(+) + GDP(2-) + CMP  (intracellular)
   Genes: EHR_03945
   KEGG R00517

9. ITP:uridine 5'-phosphotransferase (MNXR56044_i), EC 2.7.1.48
   2 H(+) + UMP(2-) + IDP <-> uridine + ITP(3-)  (intracellular)
   Genes: EHR_03945
   KEGG R00970

10. ITP:cytidine 5'-phosphotransferase (MNXR59209_i), EC 2.7.1.48
   2 H(+) + CMP + IDP <-> cytidine + ITP(3-)  (intracellular)
   Genes: EHR_03945
   KEGG R00962

11. ATP:cytidine 5'-phosphotransferase (MNXR1376_i), EC 2.7.1.-, 2.7.1.48, 2.7.1.76
   H(+) + CMP + ADP <-> ATP + cytidine  (intracellular)
   Genes: EHR_03945
   KEGG R00513

12. UTP:cytidine 5'-phosphotransferase (MNXR59163_i), EC 2.7.1.48
   2 H(+) + UDP + CMP <-> UTP (3-) + cytidine  (intracellular)
   Genes: EHR_03945
   KEGG R00516

13. dATP:cytidine 5'-phosphotransferase (MNXR59265_i), EC 2.7.1.48
   H(+) + CMP + dADP <-> dATP + cytidine  (intracellular)
   Genes: EHR_03945
   KEGG R01548

14. dGTP:cytidine 5'-phosphotransferase (MNXR59318_i), EC 2.7.1.48
   2 H(+) + CMP + dGDP <-> cytidine + dGTP(3-)  (intracellular)
   Genes: EHR_03945
   KEGG R02091

15. dTTP:cytidine 5'-phosphotransferase (MNXR59319_i), EC 2.7.1.48
   2 H(+) + dTDP + CMP <-> cytidine + dTTP(3-)  (intracellular)
   Genes: EHR_03945
   KEGG R02096

16. dCTP:cytidine 5'-phosphotransferase (MNXR59359_i), EC 2.7.1.48
   2 H(+) + CMP + dCDP <-> cytidine + dCTP(3-)  (intracellular)
   Genes: EHR_03945
   KEGG R02371

17. dUTP:cytidine 5'-phosphotransferase (MNXR59360_i), EC 2.7.1.48
   2 H(+) + CMP + dUDP <-> cytidine + dUTP(3-)  (intracellular)
   Genes: EHR_03945
   KEGG R02372

18. Cytidine aminohydrolase (MNXR1374_i), EC 3.5.4.5
   H(+) + H2O + cytidine <-> NH4(+) + uridine  (intracellular)
   Genes: EHR_04695
   KEGG R01878

19. UTP:ammonia ligase (ADP-forming) (MNXR1317_i), EC 6.3.4.2
   2 H(+) + CTP(3-) + ADP + phosphate <-> UTP (3-) + NH4(+) + ATP  (intracellular)
   Genes: EHR_07865
   KEGG R00571

20. dCMP aminohydrolase (MNXR1461_i), EC 3.5.4.12, 3.5.4.14
   H(+) + H2O + dCMP(2-) <-> NH4(+) + dUMP  (intracellular)
   Genes: EHR_12745
   KEGG R01663

21. dUTP nucleotidohydrolase (MNXR1816_i), EC 3.6.1.19, 3.6.1.23
   H2O + dUTP(3-) <-> H(+) + diphosphate(3-) + dUMP  (intracellular)
   Genes: EHR_05460
   KEGG R02100

22. ATP:dUMP phosphotransferase (MNXR56041_i), EC 2.7.4.14, 2.7.4.22, 2.7.4.25, 2.7.4.4, 2.7.4.9, 2.7.4.-
   dUDP + ADP <-> dUMP + ATP  (intracellular)
   Genes: EHR_07970
   KEGG R02098

23. ATP:deoxyuridine 5'-phosphotransferase (MNXR1812_i), EC 2.7.1.21, 2.7.1.76
   H(+) + dUMP + ADP <-> ATP + 2'-deoxyuridine  (intracellular)
   Genes: EHR_01990
   KEGG R02099

24. Deoxycytidine aminohydrolase (MNXR1478_i), EC 3.5.4.14, 3.5.4.5
   H(+) + H2O + 2'-deoxycytidine <-> NH4(+) + 2'-deoxyuridine  (intracellular)
   Genes: EHR_04695
   KEGG R02485

25. deoxyuridine:orthophosphate 2-deoxy-D-ribosyltransferase (MNXR1813_i), EC 2.4.2.1, 2.4.2.2, 2.4.2.23, 2.4.2.4
   2'-deoxyuridine + phosphate <-> uracil + 2-deoxy-alpha-D-ribose 1-phosphate(2-)  (intracellular)
   Genes: EHR_04660 or EHR_04665
   KEGG R02484

26. UTP:RNA uridylyltransferase (MNXR59158_i), EC 2.7.7.48, 2.7.7.52, 2.7.7.6
   diphosphate(3-) + A 3'-phosphopolynucleotide <-> UTP (3-) + A 3'-phosphopolynucleotide  (intracellular)
   Genes: EHR_04430 or EHR_05190 or EHR_05195 or EHR_05665 or EHR_08320
   KEGG R00443

27. polyribonucleotide:phosphate uridylyltransferase (MNXR59153_i), EC 2.7.7.8
   UDP + A 3'-phosphopolynucleotide <-> A 3'-phosphopolynucleotide + phosphate  (intracellular)
   Genes: EHR_04000
   KEGG R00438

28. CTP:RNA cytidylyltransferase (DNA-directed) (MNXR59157_i), EC 2.7.7.48, 2.7.7.6
   A 3'-phosphopolynucleotide + CTP(3-) <-> diphosphate(3-) + A 3'-phosphopolynucleotide  (intracellular)
   Genes: EHR_04430 or EHR_05190 or EHR_05195 or EHR_05665 or EHR_08320
   KEGG R00442

29. polyribonucleotide:phosphate cytidylyltransferase (MNXR59155_i), EC 2.7.7.8
   CDP + A 3'-phosphopolynucleotide <-> A 3'-phosphopolynucleotide + phosphate  (intracellular)
   Genes: EHR_04000
   KEGG R00440

30. Deoxycytidine triphosphate:DNA deoxynucleotidyltransferase (DNA-directed) (MNXR14584_i), EC 2.7.7.7
   diphosphate(3-) + DNA <-> dCTP(3-) + DNA  (intracellular)
   Genes: EHR_00860 or EHR_01205 or EHR_04890 or EHR_07955 or EHR_07980 or EHR_12730
   KEGG R00377

31. dCTP:uridine 5'-phosphotransferase (MNXR59354_i), EC 2.7.1.48
   2 H(+) + dCDP + UMP(2-) <-> uridine + dCTP(3-)  (intracellular)
   Genes: EHR_03945
   KEGG R02327

32. ATP:dCDP phosphotransferase (MNXR55764_i), EC 2.7.4.6
   H(+) + ATP + dCDP <-> dCTP(3-) + ADP  (intracellular)
   Genes: EHR_01450
   KEGG R02326

33. dATP:uridine 5'-phosphotransferase (MNXR59266_i), EC 2.7.1.48
   H(+) + dADP + UMP(2-) <-> dATP + uridine  (intracellular)
   Genes: EHR_03945
   KEGG R01549

34. dGTP:uridine 5'-phosphotransferase (MNXR59295_i), EC 2.7.1.48
   2 H(+) + dGDP + UMP(2-) <-> uridine + dGTP(3-)  (intracellular)
   Genes: EHR_03945
   KEGG R01880

35. dTTP:uridine 5'-phosphotransferase (MNXR59320_i), EC 2.7.1.48
   2 H(+) + dTDP + UMP(2-) <-> uridine + dTTP(3-)  (intracellular)
   Genes: EHR_03945
   KEGG R02097

36. deoxythymidine triphosphate:DNA deoxynucleotidyltransferase (DNA-directed) (MNXR14585_i), EC 2.7.7.7
   diphosphate(3-) + DNA <-> dTTP(3-) + DNA  (intracellular)
   Genes: EHR_00860 or EHR_01205 or EHR_04890 or EHR_07955 or EHR_07980 or EHR_12730
   KEGG R00378

37. ATP:dTDP phosphotransferase (MNXR55761_i), EC 2.7.4.6
   H(+) + dTDP + ATP <-> dTTP(3-) + ADP  (intracellular)
   Genes: EHR_01450
   KEGG R02093

38. dUTP:uridine 5'-phosphotransferase (MNXR59355_i), EC 2.7.1.48
   2 H(+) + dUDP + UMP(2-) <-> uridine + dUTP(3-)  (intracellular)
   Genes: EHR_03945
   KEGG R02332

39. ATP:dUDP phosphotransferase (MNXR55763_i), EC 2.7.4.6
   H(+) + ATP + dUDP <-> dUTP(3-) + ADP  (intracellular)
   Genes: EHR_01450
   KEGG R02331

40. ATP:UDP phosphotransferase (MNXR55759_i), EC 2.7.4.6
   H(+) + UDP + ATP <-> UTP (3-) + ADP  (intracellular)
   Genes: EHR_01450
   KEGG R00156

41. UTP:L-glutamine amido-ligase (ADP-forming) (MNXR32700_i), EC 6.3.4.2
   2 H(+) + CTP(3-) + ADP + L-glutamate + phosphate <-> UTP (3-) + H2O + ATP + L-glutamine zwitterion  (intracellular)
   Genes: EHR_07865
   KEGG R00573

42. hydrogen-carbonate:L-glutamine amido-ligase (ADP-forming, carbamate-phosphorylating) (MNXR33037_i), EC 6.3.5.5
   H2O + 2 ATP + L-glutamine zwitterion + bicarbonate <-> 2 H(+) + carbamoyl phosphate(2-) + 2 ADP + L-glutamate + phosphate  (intracellular)
   Genes: EHR_12115 or EHR_12120
   KEGG R00575

43. carbamoyl-phosphate:L-aspartate carbamoyltransferase (MNXR856_i), EC 2.1.3.2
   H(+) + N-carbamoyl-L-aspartate(2-) + phosphate <-> carbamoyl phosphate(2-) + L-aspartate(1-)  (intracellular)
   Genes: EHR_12130
   KEGG R01397

44. Cytidine:orthophosphate alpha-D-ribosyltransferase (MNXR4547_i), EC 2.4.2.2
   cytidine + phosphate <-> alpha-D-ribose 1-phosphate(2-) + cytosine  (intracellular)
   Genes: EHR_04705
   KEGG R02296

45. Cytidine ribohydrolase (MNXR57736_i), EC 3.2.2.1, 3.2.2.3, 3.2.2.8
   H2O + cytidine <-> beta-D-ribose + cytosine  (intracellular)
   Genes: EHR_04705
   KEGG R02137

46. (S)-dihydroorotate:fumarate oxidoreductase (MNXR9364_i), EC 1.3.98.1
   orotate + succinate(2-) <-> (S)-dihydroorotate + fumarate(2-)  (intracellular)
   Genes: EHR_11760 or EHR_12105
   KEGG R01867

47. (S)-dihydroorotate amidohydrolase (MNXR1576_i), EC 3.5.2.3
   H2O + (S)-dihydroorotate <-> H(+) + N-carbamoyl-L-aspartate(2-)  (intracellular)
   Genes: EHR_01550 or EHR_12125
   KEGG R01993

48. (S)-dihydroorotate:quinone oxidoreductase (MNXR59294_i), EC 1.3.5.2
   orotate + a quinol <-> a quinone + (S)-dihydroorotate  (intracellular)
   Genes: EHR_11760 or EHR_12105
   KEGG R01868

49. (S)-dihydroorotate:NAD+ oxidoreductase (MNXR5700_i), EC 1.3.1.14, 1.3.3.2, 1.3.99.11
   H(+) + NADH(2-) + orotate <-> (S)-dihydroorotate + NAD(+)  (intracellular)
   Genes: EHR_11760 or EHR_12105
   KEGG R01869

50. ATP:CDP phosphotransferase (MNXR55760_i), EC 2.7.4.3, 2.7.4.6
   H(+) + CDP + ATP <-> CTP(3-) + ADP  (intracellular)
   Genes: EHR_01450
   KEGG R00570

51. ATP:CMP phosphotransferase (MNXR55182_i), EC 2.7.4.14, 2.7.4.25, 2.7.4.3
   CDP + ADP <-> ATP + CMP  (intracellular)
   Genes: EHR_13565
   KEGG R00512

52. ATP:dTMP phosphotransferase (MNXR55303_i), EC 2.7.4.12, 2.7.4.9
   dTDP + ADP <-> dTMP + ATP  (intracellular)
   Genes: EHR_07970
   KEGG R02094

53. ATP:thymidine 5'-phosphotransferase (MNXR5091_i), EC 2.7.1.21
   H(+) + dTMP + ADP <-> ATP + thymidine  (intracellular)
   Genes: EHR_01990
   KEGG R01567

54. 2',3'-Cyclic UMP 3'-nucleotidohydrolase (MNXR34_i), EC 3.1.4.16
   H2O + 2',3'-cyclic UMP <-> H(+) + 3'-UMP  (intracellular)
   Genes: EHR_01475
   KEGG R03538

55. 2',3'-Cyclic CMP 3'-nucleotidohydrolase (MNXR35_i), EC 3.1.4.16
   H2O + 2',3'-cyclic CMP <-> H(+) + 3'-CMP  (intracellular)
   Genes: EHR_01475
   KEGG R03929

56. 2'-Deoxyuridine 5'-diphosphate:oxidized-thioredoxin 2'-oxidoreductase (MNXR55892_i), EC 1.17.4.1
   thioredoxin + UDP <-> thioredoxin disulfide + H2O + dUDP  (intracellular)
   Genes: EHR_02380 or EHR_02385 or EHR_12480
   KEGG R02018

57. NADPH:oxidized-thioredoxin oxidoreductase (MNXR5117_i), EC 1.6.4.5, 1.8.1.9
   H(+) + thioredoxin disulfide + NADPH <-> thioredoxin + NADP(+)  (intracellular)
   Genes: EHR_07615 or EHR_08800
   KEGG R02016

58. 2'-Deoxycytidine diphosphate:oxidized-thioredoxin 2'-oxidoreductase (MNXR55890_i), EC 1.17.4.1
   thioredoxin + CDP <-> thioredoxin disulfide + H2O + dCDP  (intracellular)
   Genes: EHR_02380 or EHR_02385 or EHR_12480
   KEGG R02024

59. ATP:dCMP phosphotransferase (MNXR55188_i), EC 2.7.4.14, 2.7.4.25, 2.7.4.-
   dCDP + ADP <-> dCMP(2-) + ATP  (intracellular)
   Genes: EHR_13565
   KEGG R01665

60. dCDP nucleotidohydrolase (MNXR55753_i), EC 3.6.1.12, 3.6.1.15, 3.6.1.19, 3.6.1.6, 3.6.1.9
   H2O + dCDP <-> H(+) + dCMP(2-) + phosphate  (intracellular)
   Genes: EHR_13565
   KEGG R01667

Genes: EHR_02380, EHR_02385, EHR_12480, EHR_10255, EHR_13565, EHR_12115, EHR_12120, EHR_12130, EHR_01550, EHR_12125, EHR_11760, EHR_12105, EHR_12095, EHR_04000, EHR_04430, EHR_05190, EHR_05195, EHR_05665, EHR_08320, EHR_01450, EHR_07865, EHR_01960, EHR_12140, EHR_03945, EHR_04695, EHR_04705, EHR_07615, EHR_08800, EHR_00860, EHR_01205, EHR_04890, EHR_07955, EHR_07980, EHR_12730, EHR_12745, EHR_05460, EHR_07970, EHR_01990, EHR_04660, EHR_04665, EHR_12100, EHR_01475